1122925.3 (emmamglass/ProbioticsAndWomensHealth): Fatty acid elongation
Organism: Paenibacillus sanguinis 2301083 = DSM 16941
9 reactions and 3 genes.
The model file names no subsystems; reactions are grouped by the subsystem or pathway that their identifiers have in BiGG, VMH, KEGG or MetaCyc, so a group may be only a fragment of its pathway.
The model names genes by KEGG entries, such as dex:HWD60_13890. These are probably homologs, not this organism's own genes.

- (S)-Hydroxyoctanoyl-CoA <-> (2E)-Octenoyl-CoA + H2O in the cytosol. Enoyl-Coa Hydratase (C8:0) (EC 4.2.1.17, 4.2.1.74), encoded by dex:HWD60_13890.
- (S)-Hydroxyhexanoyl-CoA <-> (2E)-Hexenoyl-CoA + H2O in the cytosol. Enoyl-Coa Hydratase (C6:0) (EC 4.2.1.-, 4.2.1.17, 4.2.1.74), encoded by dex:HWD60_13890.
- (S)-3-Hydroxytetradecanoyl-CoA <-> (2E)-Tetradecenoyl-CoA + H2O in the cytosol. Enoyl-Coa Hydratase (C14:0) (EC 4.2.1.17, 4.2.1.74), encoded by dex:HWD60_13890.
- (S)-3-Hydroxydodecanoyl-CoA <-> (2E)-Dodecenoyl-CoA + H2O in the cytosol. Enoyl-Coa Hydratase (C12:0) (EC 4.2.1.17, 4.2.1.74), encoded by dex:HWD60_13890.
- (S)-Hydroxydecanoyl-CoA <-> (2E)-Decenoyl-CoA + H2O in the cytosol. Enoyl-Coa Hydratase (C10:0) (EC 4.2.1.17, 4.2.1.74), encoded by dex:HWD60_13890.
- (S)-3-Hydroxyacyl-CoA <-> trans-2-Enoyl-CoA + H2O in the cytosol. (3S)-3-Hydroxyacyl-CoA hydro-lyase (EC 4.2.1.-, 4.2.1.134, 4.2.1.17), encoded by dex:HWD60_13890.
- (S)-3-Hydroxyhexadecanoyl-CoA <-> (2E)-Hexadecenoyl-CoA + H2O in the cytosol. Enoyl-Coa Hydratase (C16:0) (EC 4.2.1.17, 4.2.1.74), encoded by dex:HWD60_13890.
- H2O + Palmitoyl-CoA -> CoA + H+ + Palmitate in the cytosol. Palmitoyl-Coa Deacylase (EC 3.1.2.2, 3.1.2.22), encoded by pagh:NIES204_23680.
- Acetyl-CoA + Butyryl-CoA <-> 3-Oxohexanoyl-CoA + CoA in the cytosol. Acetyl-Coa C-Acyltransferase, Putative / 3-Ketoacyl-Coa Thiolase, Putative (EC 2.3.1.16, 2.3.1.9), encoded by pvo:PVOR_17794.